A KEGG organism pathway
Organism: Bacillus shivajii (Prokaryotes > Bacteria > Bacilli > Bacillus)
Derived from the reference map by orthology, which does not show that the pathway is active here.
Only part of this genome's gene assignments is listed here. (part 2 of 2)

Further reactions
  Pyruvate <=> Acetyl-CoA. 2 Reduced ferredoxin + Acetyl-CoA + CO2 + 2 H+ <=> 2 Oxidized ferredoxin + Pyruvate + CoA (R01196, EC 1.2.7.1, 1.2.7.11). Catalysed by pyruvate ferredoxin oxidoreductase alpha subunit: LGQ02_11825; pyruvate ferredoxin oxidoreductase gamma subunit: LGQ02_11820; 2-oxoglutarate/2-oxoacid ferredoxin oxidoreductase subunit alpha: LGQ02_12335, LGQ02_18650; 2-oxoglutarate/2-oxoacid ferredoxin oxidoreductase subunit beta: LGQ02_12330, LGQ02_18655.
  4-Coumarate <=> 4-Hydroxystyrene. 4-Coumarate <=> 4-Hydroxystyrene + CO2 (R02952, EC 4.1.1.102). Catalysed by flavin prenyltransferase: LGQ02_08525.
  Sinapyl alcohol <=> Syringyl lignin (R03919, EC 1.11.1.21). Catalysed by catalase-peroxidase: katG (LGQ02_02145).
  L-Tyrosine <=> 3-(4-Hydroxyphenyl)pyruvate. L-Tyrosine + H2O + Oxygen <=> 3-(4-Hydroxyphenyl)pyruvate + Ammonia + Hydrogen peroxide (R00729, EC 1.4.3.2). Catalysed by L-amino-acid oxidase: LGQ02_04075.
  L-Tyrosine <=> 3-(4-Hydroxyphenyl)pyruvate. L-Tyrosine + 2-Oxoglutarate <=> 3-(4-Hydroxyphenyl)pyruvate + L-Glutamate (R00734, EC 2.6.1.1, 2.6.1.9). Catalysed by aspartate aminotransferase: LGQ02_08750; histidinol-phosphate aminotransferase: hisC.
  L-Tyrosine <=> 3-(4-Hydroxyphenyl)pyruvate. L-Tyrosine + H2O + NAD+ <=> 3-(4-Hydroxyphenyl)pyruvate + Ammonia + NADH + H+ (R09830, EC 1.4.1.20). Catalysed by phenylalanine dehydrogenase: LGQ02_06840.
  Coniferyl alcohol <=> Guaiacyl lignin (R02596, EC 1.11.1.21). Catalysed by catalase-peroxidase: katG.
  4-Coumaryl alcohol <=> p-Hydroxyphenyl lignin (R04007, EC 1.11.1.21). Catalysed by catalase-peroxidase: katG.
  Dimethylallyl diphosphate <=> tRNA containing 6-isopentenyladenosine. Dimethylallyl diphosphate + tRNA adenine <=> Diphosphate + tRNA containing 6-isopentenyladenosine (R01122, EC 2.5.1.75). Catalysed by tRNA dimethylallyltransferase: miaA (LGQ02_12275).
  Dimethylallyl diphosphate <=> 1-Hydroxy-2-methyl-2-butenyl 4-diphosphate. Dimethylallyl diphosphate + 2 Oxidized ferredoxin + H2O <=> 1-Hydroxy-2-methyl-2-butenyl 4-diphosphate + 2 Reduced ferredoxin + 2 H+ (R08210, EC 1.17.7.4). Catalysed by 4-hydroxy-3-methylbut-2-en-1-yl diphosphate reductase: LGQ02_07090.
  Chorismate <=> 3-[(1-Carboxyvinyl)oxy]benzoate. Chorismate <=> 3-[(1-Carboxyvinyl)oxy]benzoate + H2O (R10666, EC 4.2.1.151). Catalysed by chorismate dehydratase: LGQ02_08530.
  3-[(1-Carboxyvinyl)oxy]benzoate <=> 6-Amino-6-deoxyfutalosine. S-Adenosyl-L-methionine + 3-[(1-Carboxyvinyl)oxy]benzoate + H2O <=> 6-Amino-6-deoxyfutalosine + L-Methionine + HCO3- (R10667, EC 2.5.1.120). Catalysed by aminodeoxyfutalosine synthase: mqnE (LGQ02_17210).
  Dehypoxanthine futalosine <=> Cyclic dehypoxanthine futalosine. Dehypoxanthine futalosine + S-Adenosyl-L-methionine <=> Cyclic dehypoxanthine futalosine + 5'-Deoxyadenosine + L-Methionine (R08588, EC 1.21.98.1). Catalysed by cyclic dehypoxanthinyl futalosine synthase: mqnC (LGQ02_15510).
  Cyclic dehypoxanthine futalosine <=> 1,4-Dihydroxy-6-naphthoate. Cyclic dehypoxanthine futalosine <=> 1,4-Dihydroxy-6-naphthoate + Glycerone (R08589, EC 4.1.99.29). Catalysed by 5,8-dihydroxy-2-naphthoate synthase: LGQ02_02050.
  Menaquinone <=> Menaquinol. Menaquinone + H+ + NADH <=> Menaquinol + NAD+ (R02964, EC 1.6.5.2). Catalysed by NAD(P)H dehydrogenase (quinone): LGQ02_14405; NAD(P)H dehydrogenase (quinone): wrbA (LGQ02_01675).
  Futalosine <=> Dehypoxanthine futalosine. Futalosine + H2O <=> Dehypoxanthine futalosine + Hypoxanthine (R08587, EC 3.2.2.26). Catalysed by futalosine hydrolase: LGQ02_02045.
  Phylloquinol <=> Phylloquinone. Phylloquinone + NADH + H+ <=> Phylloquinol + NAD+ (R03816, EC 1.6.5.2). Catalysed by NAD(P)H dehydrogenase (quinone): LGQ02_14405; NAD(P)H dehydrogenase (quinone): wrbA.
  L-Valine <=> 3-Methyl-2-oxobutanoic acid. L-Valine + H2O + NAD+ <=> 3-Methyl-2-oxobutanoic acid + Ammonia + NADH + H+ (R01434, EC 1.4.1.9). Catalysed by leucine dehydrogenase: bcd (LGQ02_07695).
  L-Isoleucine <=> (S)-3-Methyl-2-oxopentanoic acid. L-Isoleucine + NAD+ + H2O <=> (S)-3-Methyl-2-oxopentanoic acid + Ammonia + NADH + H+ (R02196, EC 1.4.1.9). Catalysed by leucine dehydrogenase: bcd.
  2-Oxoglutarate <=> Succinyl-CoA. 2 Reduced ferredoxin + Succinyl-CoA + CO2 + 2 H+ <=> 2 Oxidized ferredoxin + 2-Oxoglutarate + CoA (R01197, EC 1.2.7.11, 1.2.7.3). Catalysed by 2-oxoglutarate/2-oxoacid ferredoxin oxidoreductase subunit alpha: LGQ02_12335, LGQ02_18650; 2-oxoglutarate/2-oxoacid ferredoxin oxidoreductase subunit beta: LGQ02_12330, LGQ02_18655; 2-oxoglutarate ferredoxin oxidoreductase subunit delta: LGQ02_18645; 2-oxoglutarate ferredoxin oxidoreductase subunit gamma: LGQ02_18660.
  2-Oxoglutarate <=> Succinyl-CoA. 2-Oxoglutarate + CoA + NAD+ <=> Succinyl-CoA + CO2 + NADH + H+ (R08549, EC 1.2.1.105). Catalysed by 2-oxoglutarate dehydrogenase E1 component: LGQ02_09255; dihydrolipoyl dehydrogenase: lpdA; 2-oxoglutarate dehydrogenase E2 component (dihydrolipoamide succinyltransferase): odhB (LGQ02_09260).
  L-Glutamate <=> 2-Oxoglutarate. 2 L-Glutamate + NADP+ <=> L-Glutamine + 2-Oxoglutarate + NADPH + H+ (R00114, EC 1.4.1.13). Catalysed by glutamate synthase (NADPH) large chain: LGQ02_04855.
  L-Glutamate <=> N-Acetyl-L-glutamate. Acetyl-CoA + L-Glutamate <=> CoA + N-Acetyl-L-glutamate (R00259, EC 2.3.1.1). Catalysed by glutamate N-acetyltransferase / amino-acid N-acetyltransferase: argJ (LGQ02_04210).
  N-Acetyl-L-glutamate <=> N-Acetyl-L-glutamate 5-phosphate. ATP + N-Acetyl-L-glutamate <=> ADP + N-Acetyl-L-glutamate 5-phosphate (R02649, EC 2.7.2.8). Catalysed by acetylglutamate kinase: argB (LGQ02_04215).
  L-Glutamate + L-Aspartate 4-semialdehyde <=> 2-Oxoglutarate + L-2,4-Diaminobutanoate (R06977, EC 2.6.1.76). Catalysed by diaminobutyrate-2-oxoglutarate transaminase: ectB (LGQ02_11110).
  Links L-2,4-Diaminobutanoate and 1,3-Diaminopropane. L-2,4-Diaminobutanoate <=> 1,3-Diaminopropane + CO2 (R07650, EC 4.1.1.86). Catalysed by L-2,4-diaminobutyrate decarboxylase: LGQ02_09950.
  Uroporphyrinogen I <=> Coproporphyrinogen I. Uroporphyrinogen I <=> Coproporphyrinogen I + 4 CO2 (R04972, EC 4.1.1.37). Catalysed by uroporphyrinogen decarboxylase: hemE.
  Coproporphyrinogen III <=> Coproporphyrin III. Coproporphyrinogen III + 3 Oxygen <=> Coproporphyrin III + 3 Hydrogen peroxide (R04178, EC 1.3.3.15). Catalysed by protoporphyrinogen/coproporphyrinogen III oxidase: hemY.
  Heme <=> Heme O. Heme + H2O + trans,trans-Farnesyl diphosphate <=> Heme O + Diphosphate (R07411, EC 2.5.1.141). Catalysed by heme o synthase: cyoE (LGQ02_13465).
  Heme O <=> Heme A. Heme O + H2O + 2 Acceptor <=> Heme A + 2 Reduced acceptor (R07412, EC 1.17.99.9). Catalysed by heme a synthase: LGQ02_13470, LGQ02_20795.
  3-Phospho-D-glycerate <=> 3-Phospho-D-glyceroyl phosphate. ATP + 3-Phospho-D-glycerate <=> ADP + 3-Phospho-D-glyceroyl phosphate (R01512, EC 2.7.2.3). Catalysed by phosphoglycerate kinase: LGQ02_17710.
  3-Phospho-D-glycerate <=> 3-Phosphonooxypyruvate. 3-Phospho-D-glycerate + NAD+ <=> 3-Phosphonooxypyruvate + NADH + H+ (R01513, EC 1.1.1.95). Catalysed by D-3-phosphoglycerate dehydrogenase / 2-oxoglutarate reductase: LGQ02_03410, serA (LGQ02_16750).
  L-Serine <=> Pyruvate. L-Serine <=> Pyruvate + Ammonia (R00220, EC 4.3.1.17). Catalysed by L-serine dehydratase: sdaAA (LGQ02_12990), sdaAB (LGQ02_12995).
  L-Serine <=> O-Phospho-L-serine. O-Phospho-L-serine + H2O <=> L-Serine + Orthophosphate (R00582, EC 3.1.3.3). Catalysed by phosphoserine phosphatase: LGQ02_10395.
  L-Cystathionine <=> L-Cysteine. L-Cystathionine + H2O <=> L-Cysteine + Ammonia + 2-Oxobutanoate (R01001, EC 4.4.1.1). Catalysed by cystathionine gamma-lyase / homocysteine desulfhydrase: LGQ02_13715.
  L-Cystathionine <=> L-Homocysteine. L-Cystathionine + H2O <=> L-Homocysteine + Ammonia + Pyruvate (R01286, EC 4.4.1.13). Catalysed by cysteine-S-conjugate beta-lyase: metC (LGQ02_01380); cysteine-S-conjugate beta-lyase: LGQ02_02025.
  2-(2'-Methylthio)ethylmalic acid <=> 3-(2'-Methylthio)ethylmalic acid (R08620, EC 4.2.1.170). Catalysed by 3-isopropylmalate/(R)-2-methylmalate dehydratase large subunit: leuC.
  2-Oxo-5-methylthiopentanoic acid <=> Homomethionine. 2-Oxo-5-methylthiopentanoic acid + L-Amino acid <=> Homomethionine + 2-Oxo acid (R08622, EC 2.6.1.-). Catalysed by branched-chain amino acid aminotransferase: ilvE.
  L-Homocysteine <=> L-Methionine. Betaine + L-Homocysteine <=> N,N-Dimethylglycine + L-Methionine (R02821, EC 2.1.1.5). Catalysed by betaine-homocysteine S-methyltransferase: LGQ02_01385.
  D-Glycerate <=> 2-Phospho-D-glycerate. D-Glycerate + ATP <=> 2-Phospho-D-glycerate + ADP (R08572, EC 2.7.1.165). Catalysed by glycerate 2-kinase: LGQ02_18940.
  2-Phospho-D-glycerate <=> Phosphoenolpyruvate. 2-Phospho-D-glycerate <=> Phosphoenolpyruvate + H2O (R00658, EC 4.2.1.11). Catalysed by enolase 1/2/3: eno (LGQ02_17695).
  2-Phospho-D-glycerate <=> 3-Phospho-D-glycerate (R01518, EC 5.4.2.11, 5.4.2.12). Catalysed by 2,3-bisphosphoglycerate-dependent phosphoglycerate mutase: LGQ02_14850, LGQ02_16365; 2,3-bisphosphoglycerate-independent phosphoglycerate mutase: gpmI (LGQ02_17700).
  Ammonia <=> L-Glutamine. L-Glutamine + H2O <=> L-Glutamate + Ammonia (R00256, EC 3.5.1.2, 6.3.5.5). Catalysed by glutaminase: LGQ02_10320, glsA (LGQ02_13490); carbamoyl-phosphate synthase large subunit: carB, LGQ02_19570, LGQ02_20745; carbamoyl-phosphate synthase small subunit: LGQ02_13135, LGQ02_20750; phosphoribosylformylglycinamidine synthase subunit PurQ / glutaminase: purQ (LGQ02_03105).
  L-Proline <=> (S)-1-Pyrroline-5-carboxylate. L-Proline + NAD+ <=> (S)-1-Pyrroline-5-carboxylate + NADH + H+ (R01248, EC 1.5.1.2). Catalysed by pyrroline-5-carboxylate reductase: proC (LGQ02_03730), proC (LGQ02_16110).
  L-Proline <=> (S)-1-Pyrroline-5-carboxylate. L-Proline + NADP+ <=> (S)-1-Pyrroline-5-carboxylate + NADPH + H+ (R01251, EC 1.5.1.2). Catalysed by pyrroline-5-carboxylate reductase: proC.
  L-Proline <=> (S)-1-Pyrroline-5-carboxylate. L-Proline + Quinone <=> (S)-1-Pyrroline-5-carboxylate + Hydroquinone (R01253, EC 1.5.5.2). Catalysed by proline dehydrogenase: LGQ02_02400.
  ATP + Glycerol <=> ADP + sn-Glycerol 3-phosphate (R00847, EC 2.7.1.30). Catalysed by glycerol kinase: glpK (LGQ02_05305).
  Links D-Glyceraldehyde and D-Glycerate. D-Glyceraldehyde + NAD+ + H2O <=> D-Glycerate + NADH + H+ (R01752, EC 1.2.1.3). Catalysed by aldehyde dehydrogenase (NAD+): LGQ02_04435.
  CDP-diacylglycerol <=> Phosphatidylserine. CDP-diacylglycerol + L-Serine <=> CMP + Phosphatidylserine (R01800, EC 2.7.8.8). Catalysed by CDP-diacylglycerol---serine O-phosphatidyltransferase: pssA (LGQ02_06650).
  Phosphatidylserine <=> Phosphatidylethanolamine. Phosphatidylserine <=> Phosphatidylethanolamine + CO2 (R02055, EC 4.1.1.65). Catalysed by phosphatidylserine decarboxylase: LGQ02_06655.
  Phosphatidate <=> CDP-diacylglycerol. CTP + Phosphatidate <=> Diphosphate + CDP-diacylglycerol (R01799, EC 2.7.7.41). Catalysed by phosphatidate cytidylyltransferase: LGQ02_12540.
  Phosphatidate <=> 1-Acyl-sn-glycerol 3-phosphate. Phosphatidate + CoA <=> 1-Acyl-sn-glycerol 3-phosphate + Acyl-CoA (R02241, EC 2.3.1.51). Catalysed by 1-acyl-sn-glycerol-3-phosphate acyltransferase: LGQ02_04490, LGQ02_08420.
  1,2-Diacyl-sn-glycerol <=> Phosphatidate. ATP + 1,2-Diacyl-sn-glycerol <=> ADP + Phosphatidate (R02240, EC 2.7.1.107). Catalysed by diacylglycerol kinase (ATP): LGQ02_07000; diacylglycerol kinase (ATP): LGQ02_03255, LGQ02_14105.
  ADP <=> ATP. ATP + NDP <=> ADP + Nucleoside triphosphate (R00331, EC 2.7.4.6). Catalysed by nucleoside-diphosphate kinase: ndk (LGQ02_08540).
  L-Ornithine <=> L-Glutamate 5-semialdehyde. L-Ornithine + 2-Oxoglutarate <=> L-Glutamate 5-semialdehyde + L-Glutamate (R00667, EC 2.6.1.13). Catalysed by ornithine--oxo-acid transaminase: LGQ02_02395.
  N-Acetyl-L-glutamate 5-semialdehyde <=> N-Acetyl-L-glutamate 5-phosphate. N-Acetyl-L-glutamate 5-semialdehyde + Orthophosphate + NADP+ <=> N-Acetyl-L-glutamate 5-phosphate + NADPH + H+ (R03443, EC 1.2.1.38). Catalysed by N-acetyl-gamma-glutamyl-phosphate reductase: argC (LGQ02_04205).
  S-Adenosylmethioninamine + Putrescine <=> Spermidine. S-Adenosylmethioninamine + Putrescine <=> 5'-Methylthioadenosine + Spermidine (R01920, EC 2.5.1.16). Catalysed by spermidine synthase: speE (LGQ02_20190).
  sn-Glycerol 3-phosphate <=> Glycerone phosphate. sn-Glycerol 3-phosphate + NAD+ <=> Glycerone phosphate + NADH + H+ (R00842, EC 1.1.1.94). Catalysed by glycerol-3-phosphate dehydrogenase (NAD(P)+): LGQ02_08455.
  sn-Glycerol 3-phosphate <=> Glycerone phosphate. sn-Glycerol 3-phosphate + NADP+ <=> Glycerone phosphate + NADPH + H+ (R00844, EC 1.1.1.94). Catalysed by glycerol-3-phosphate dehydrogenase (NAD(P)+): LGQ02_08455.
  sn-Glycerol 3-phosphate <=> Glycerone phosphate. sn-Glycerol 3-phosphate + FAD <=> Glycerone phosphate + FADH2 (R00848, EC 1.1.5.3). Catalysed by glycerol-3-phosphate dehydrogenase: LGQ02_05310.
  sn-Glycerol 3-phosphate <=> 1-Acyl-sn-glycerol 3-phosphate. Acyl phosphate + sn-Glycerol 3-phosphate <=> 1-Acyl-sn-glycerol 3-phosphate + Orthophosphate (R12241, EC 2.3.1.275). Catalysed by acyl phosphate:glycerol-3-phosphate acyltransferase: plsY (LGQ02_08450).
  D-Ribulose 5-phosphate <=> D-Xylulose 5-phosphate (R01529, EC 5.1.3.1). Catalysed by ribulose-phosphate 3-epimerase: rpe (LGQ02_13030).
  2-Polyprenyl-6-methoxy-1,4-benzoquinone <=> 2-Polyprenyl-3-methyl-6-methoxy-1,4-benzoquinone. 2-Polyprenyl-6-methoxy-1,4-benzoquinone + S-Adenosyl-L-methionine <=> 2-Polyprenyl-3-methyl-6-methoxy-1,4-benzoquinone + S-Adenosyl-L-homocysteine (R08774). Catalysed by demethylmenaquinone methyltransferase / 2-methoxy-6-polyprenyl-1,4-benzoquinol methylase: LGQ02_08515.
  D-Fructose 6-phosphate <=> D-Fructose 1,6-bisphosphate. ATP + D-Fructose 6-phosphate <=> ADP + D-Fructose 1,6-bisphosphate (R00756, EC 2.7.1.11). Catalysed by 6-phosphofructokinase 1: pfkA (LGQ02_15615).
  D-Fructose 1,6-bisphosphate <=> Glycerone phosphate + D-Glyceraldehyde 3-phosphate (R01068, EC 4.1.2.13). Catalysed by fructose-bisphosphate aldolase, class II: fba (LGQ02_20085).
  D-Glyceraldehyde 3-phosphate <=> Glycerone phosphate (R01015, EC 5.3.1.1). Catalysed by triosephosphate isomerase (TIM): tpiA (LGQ02_17705), tpiA (LGQ02_18570).
  D-Glyceraldehyde 3-phosphate <=> 3-Phospho-D-glyceroyl phosphate. D-Glyceraldehyde 3-phosphate + Orthophosphate + NAD+ <=> 3-Phospho-D-glyceroyl phosphate + NADH + H+ (R01061, EC 1.2.1.12, 1.2.1.59). Catalysed by glyceraldehyde 3-phosphate dehydrogenase (phosphorylating): gap (LGQ02_17715); glyceraldehyde-3-phosphate dehydrogenase (NAD(P)+) (phosphorylating): LGQ02_15540.
  D-Glyceraldehyde 3-phosphate <=> 3-Phospho-D-glyceroyl phosphate. D-Glyceraldehyde 3-phosphate + Orthophosphate + NADP+ <=> 3-Phospho-D-glyceroyl phosphate + NADPH + H+ (R01063, EC 1.2.1.59). Catalysed by glyceraldehyde-3-phosphate dehydrogenase (NAD(P)+) (phosphorylating): LGQ02_15540.
  D-Glyceraldehyde 3-phosphate + D-Fructose 6-phosphate <=> D-Erythrose 4-phosphate + D-Xylulose 5-phosphate. D-Fructose 6-phosphate + D-Glyceraldehyde 3-phosphate <=> D-Erythrose 4-phosphate + D-Xylulose 5-phosphate (R01067, EC 2.2.1.1). Catalysed by transketolase: tkt (LGQ02_12215).
  D-Glyceraldehyde 3-phosphate + Sedoheptulose 7-phosphate <=> D-Xylulose 5-phosphate + D-Ribose 5-phosphate. Sedoheptulose 7-phosphate + D-Glyceraldehyde 3-phosphate <=> D-Ribose 5-phosphate + D-Xylulose 5-phosphate (R01641, EC 2.2.1.1). Catalysed by transketolase: tkt.
  D-Ribose 5-phosphate <=> 5-Phospho-alpha-D-ribose 1-diphosphate. ATP + D-Ribose 5-phosphate <=> AMP + 5-Phospho-alpha-D-ribose 1-diphosphate (R01049, EC 2.7.6.1). Catalysed by ribose-phosphate pyrophosphokinase: LGQ02_00330, LGQ02_11770.
  D-Ribose 5-phosphate <=> D-Ribulose 5-phosphate (R01056, EC 5.3.1.6). Catalysed by ribose 5-phosphate isomerase B: LGQ02_18565, rpiB (LGQ02_19995).
  D-Glyceraldehyde 3-phosphate + Sedoheptulose 7-phosphate <=> D-Erythrose 4-phosphate + D-Fructose 6-phosphate. Sedoheptulose 7-phosphate + D-Glyceraldehyde 3-phosphate <=> D-Erythrose 4-phosphate + D-Fructose 6-phosphate (R08575, EC 2.2.1.2). Catalysed by transaldolase: fsa (LGQ02_20080).
  D-Fructose 6-phosphate <=> D-Fructose 1,6-bisphosphate. D-Fructose 1,6-bisphosphate + H2O <=> D-Fructose 6-phosphate + Orthophosphate (R00762, EC 3.1.3.11). Catalysed by fructose-1,6-bisphosphatase II: glpX (LGQ02_17275), glpX (LGQ02_20070).
  2-Oxoadipate <=> Glutaryl-CoA. 2-Oxoadipate + CoA + NAD+ <=> Glutaryl-CoA + CO2 + NADH + H+ (R01933, EC 1.2.1.-). Catalysed by dihydrolipoyl dehydrogenase: lpdA; 2-oxoglutarate dehydrogenase E2 component (dihydrolipoamide succinyltransferase): odhB.
  Indole <=> L-Tryptophan. L-Serine + Indole <=> L-Tryptophan + H2O (R00674, EC 4.2.1.20). Catalysed by tryptophan synthase alpha chain: trpA; tryptophan synthase beta chain: trpB.
  S-Adenosyl-L-methionine <=> S-Adenosylmethioninamine. S-Adenosyl-L-methionine + H+ <=> S-Adenosylmethioninamine + CO2 (R00178, EC 4.1.1.50). Catalysed by S-adenosylmethionine decarboxylase: speD (LGQ02_15535).
  2,3,4,5-Tetrahydrodipicolinate <=> N-Acetyl-L-2-amino-6-oxopimelate. 2,3,4,5-Tetrahydrodipicolinate + Acetyl-CoA + H2O <=> N-Acetyl-L-2-amino-6-oxopimelate + CoA (R04364, EC 2.3.1.89). Catalysed by tetrahydrodipicolinate N-acetyltransferase: dapD (LGQ02_13660).
  L-Arginine <=> Urea + L-Ornithine. L-Arginine + H2O <=> L-Ornithine + Urea (R00551, EC 3.5.3.1). Catalysed by arginase: rocF (LGQ02_02405).
  L-Arginine <=> L-Citrulline. L-Arginine + H2O <=> L-Citrulline + Ammonia (R00552, EC 3.5.3.6). Catalysed by arginine deiminase: LGQ02_02175.
  L-Arginine <=> Agmatine. L-Arginine <=> Agmatine + CO2 (R00566, EC 4.1.1.19). Catalysed by arginine decarboxylase: LGQ02_13550.
  Agmatine <=> Putrescine. Agmatine + H2O <=> Putrescine + Urea (R01157, EC 3.5.3.11). Catalysed by agmatinase: LGQ02_06130, speB (LGQ02_20185).
  Propanoyl-CoA <=> (S)-Methylmalonyl-CoA. ATP + Propanoyl-CoA + HCO3- <=> ADP + Orthophosphate + (S)-Methylmalonyl-CoA (R01859, EC 6.4.1.3). Catalysed by propionyl-CoA carboxylase beta subunit: LGQ02_07770.
  Prephenate <=> 3-(4-Hydroxyphenyl)pyruvate. Prephenate + NAD+ <=> 3-(4-Hydroxyphenyl)pyruvate + CO2 + NADH + H+ (R01728, EC 1.3.1.12). Catalysed by prephenate dehydrogenase: LGQ02_08595.
  Isocitrate <=> Oxalosuccinate. Isocitrate + NADP+ <=> Oxalosuccinate + NADPH + H+ (R01899, EC 1.1.1.42). Catalysed by isocitrate dehydrogenase: LGQ02_04670, icd (LGQ02_15585).
  Oxalosuccinate <=> 2-Oxoglutarate. Oxalosuccinate <=> 2-Oxoglutarate + CO2 (R00268, EC 1.1.1.42). Catalysed by isocitrate dehydrogenase: LGQ02_04670, icd.
  (S)-Malate <=> Oxaloacetate. (S)-Malate + Quinone <=> Oxaloacetate + Hydroquinone (R00361, EC 1.1.5.4). Catalysed by malate dehydrogenase (quinone): LGQ02_20900.
  (S)-Malate <=> Fumarate. (S)-Malate <=> Fumarate + H2O (R01082, EC 4.2.1.2). Catalysed by fumarate hydratase, class I: LGQ02_04620; fumarate hydratase, class II: fumC (LGQ02_09180), LGQ02_11065.
  D-Glucose 1-phosphate <=> alpha-D-Glucose 6-phosphate (R00959, EC 5.4.2.2). Catalysed by phosphoglucomutase: LGQ02_16410.
  alpha-D-Glucose 6-phosphate <=> beta-D-Glucose 6-phosphate (R02739, EC 5.3.1.9). Catalysed by glucose-6-phosphate isomerase: LGQ02_16960.
  beta-D-Glucose 6-phosphate <=> D-Glucono-1,5-lactone 6-phosphate. beta-D-Glucose 6-phosphate + NADP+ <=> D-Glucono-1,5-lactone 6-phosphate + NADPH + H+ (R02736, EC 1.1.1.363, 1.1.1.49). Catalysed by glucose-6-phosphate 1-dehydrogenase: zwf (LGQ02_06105).
  6-Phospho-D-gluconate <=> D-Ribulose 5-phosphate. 6-Phospho-D-gluconate + NADP+ <=> D-Ribulose 5-phosphate + CO2 + NADPH + H+ (R01528, EC 1.1.1.44). Catalysed by 6-phosphogluconate dehydrogenase: gndA (LGQ02_06095).
  6-Phospho-D-gluconate <=> D-Ribulose 5-phosphate. 6-Phospho-D-gluconate + NAD+ <=> D-Ribulose 5-phosphate + CO2 + NADH + H+ (R10221, EC 1.1.1.343). Catalysed by 6-phosphogluconate dehydrogenase: gndA.
  beta-D-Glucose 6-phosphate <=> D-Glucono-1,5-lactone 6-phosphate. beta-D-Glucose 6-phosphate + NAD+ <=> D-Glucono-1,5-lactone 6-phosphate + NADH + H+ (R10907, EC 1.1.1.363). Catalysed by glucose-6-phosphate 1-dehydrogenase: zwf.
  alpha-D-Glucose 6-phosphate <=> beta-D-Fructose 6-phosphate (R02740, EC 5.3.1.9). Catalysed by glucose-6-phosphate isomerase: LGQ02_16960.
  alpha-D-Glucose 6-phosphate <=> D-Fructose 6-phosphate (R13199, EC 5.3.1.9). Catalysed by glucose-6-phosphate isomerase: LGQ02_16960.
  D-Glucose 1-phosphate <=> D-Glucose 6-phosphate (R08639, EC 5.4.2.2). Catalysed by phosphoglucomutase: LGQ02_16410.
  D-Glucose 6-phosphate <=> D-Glucose. ATP + D-Glucose <=> ADP + D-Glucose 6-phosphate (R00299, EC 2.7.1.2). Catalysed by glucokinase: LGQ02_02210, LGQ02_07340, LGQ02_18765.
  D-Glucose 6-phosphate <=> D-Fructose 6-phosphate (R00771, EC 5.3.1.9). Catalysed by glucose-6-phosphate isomerase: LGQ02_16960.
  1D-myo-Inositol 3-phosphate <=> myo-Inositol. 1D-myo-Inositol 3-phosphate + H2O <=> myo-Inositol + Orthophosphate (R01187, EC 3.1.3.25). Catalysed by myo-inositol-1(or 4)-monophosphatase: LGQ02_13530, LGQ02_18865.
  myo-Inositol <=> 2,4,6/3,5-Pentahydroxycyclohexanone. myo-Inositol + NAD+ <=> 2,4,6/3,5-Pentahydroxycyclohexanone + NADH + H+ (R01183, EC 1.1.1.18). Catalysed by myo-inositol 2-dehydrogenase / D-chiro-inositol 1-dehydrogenase: iolG (LGQ02_18850).
  Starch <=> D-Glucose 1-phosphate. Starch + Orthophosphate <=> Amylose + D-Glucose 1-phosphate (R02111, EC 2.4.1.1). Catalysed by glycogen phosphorylase: LGQ02_16570; pullulanase: pulA (LGQ02_16545).
  Starch <=> Maltose + Dextrin. Starch <=> Dextrin + Maltose (R02112, EC 3.2.1.1, 3.2.1.133). Catalysed by alpha-amylase: LGQ02_11870; cyclomaltodextrinase / maltogenic alpha-amylase / neopullulanase: LGQ02_17955.
  Maltodextrin <=> Maltose. Maltodextrin + H2O <=> Maltose (R11262, EC 3.2.1.1, 3.2.1.133). Catalysed by alpha-amylase: LGQ02_11870; cyclomaltodextrinase / maltogenic alpha-amylase / neopullulanase: LGQ02_17955.
  alpha,alpha-Trehalose <=> D-Glucose. alpha,alpha-Trehalose + Orthophosphate <=> D-Glucose + beta-D-Glucose 1-phosphate (R02727, EC 2.4.1.64). Catalysed by alpha,alpha-trehalose phosphorylase: LGQ02_16815.
  L-Homoserine <=> O-Succinyl-L-homoserine. Succinyl-CoA + L-Homoserine <=> CoA + O-Succinyl-L-homoserine (R01777, EC 2.3.1.46). Catalysed by homoserine O-acetyltransferase/O-succinyltransferase: LGQ02_16285.
  O-Succinyl-L-homoserine <=> Succinate + L-Cystathionine. O-Succinyl-L-homoserine + L-Cysteine <=> L-Cystathionine + Succinate (R03260, EC 2.5.1.48). Catalysed by cystathionine gamma-synthase: LGQ02_01375, LGQ02_10985.
  Succinate <=> Succinyl-CoA. ATP + Succinate + CoA <=> ADP + Orthophosphate + Succinyl-CoA (R00405, EC 6.2.1.5). Catalysed by succinyl-CoA synthetase alpha subunit: sucD (LGQ02_12780); succinyl-CoA synthetase beta subunit: sucC (LGQ02_12785).
  Succinate <=> Fumarate. Quinone + Succinate <=> Hydroquinone + Fumarate (R02164, EC 1.3.5.1). Catalysed by succinate dehydrogenase flavoprotein subunit: sdhA (LGQ02_15195); succinate dehydrogenase iron-sulfur subunit: sdhB (LGQ02_15190).
  L-Threonine <=> Glycine. L-Threonine <=> Glycine + Acetaldehyde (R00751, EC 4.1.2.48). Catalysed by threonine aldolase: ltaE (LGQ02_16190).
  Penicillin <=> 6-Aminopenicillanate. Penicillin + H2O <=> Carboxylate + 6-Aminopenicillanate (R02170, EC 3.5.1.11). Catalysed by penicillin G amidase: LGQ02_19755.
  Fe-coproporphyrin III <=> Coproporphyrin III. Fe-coproporphyrin III + 2 H+ <=> Coproporphyrin III + Fe2+ (R11329, EC 4.99.1.9). Catalysed by protoporphyrin/coproporphyrin ferrochelatase: hemH.
  Aminofructose 6-phosphate <=> Iminoerythrose 4-phosphate. Aminofructose 6-phosphate + D-Ribose 5-phosphate <=> Iminoerythrose 4-phosphate + Sedoheptulose 7-phosphate (R06590, EC 2.2.1.1). Catalysed by transketolase: tkt.
  AMP <=> ADP. ATP + AMP <=> 2 ADP (R00127, EC 2.7.4.3). Catalysed by adenylate kinase: LGQ02_00850.
  IMP <=> 1-(5'-Phosphoribosyl)-5-formamido-4-imidazolecarboxamide. IMP + H2O <=> 1-(5'-Phosphoribosyl)-5-formamido-4-imidazolecarboxamide (R01127, EC 3.5.4.10). Catalysed by phosphoribosylaminoimidazolecarboxamide formyltransferase / IMP cyclohydrolase: purH (LGQ02_03130).
  IMP <=> Xanthosine 5'-phosphate. IMP + NAD+ + H2O <=> Xanthosine 5'-phosphate + NADH + H+ (R01130, EC 1.1.1.205). Catalysed by IMP dehydrogenase: guaB (LGQ02_00075).
  Xanthosine 5'-phosphate <=> Xanthine. Xanthosine 5'-phosphate + Diphosphate <=> Xanthine + 5-Phospho-alpha-D-ribose 1-diphosphate (R02142, EC 2.4.2.22, 2.4.2.8). Catalysed by hypoxanthine phosphoribosyltransferase: hpt (LGQ02_00425); xanthine phosphoribosyltransferase: LGQ02_08000.
  Xanthosine 5'-phosphate <=> Xanthosine. Xanthosine 5'-phosphate + H2O <=> Xanthosine + Orthophosphate (R02719, EC 3.1.3.5). Catalysed by 5'-nucleotidase / UDP-sugar diphosphatase: LGQ02_02870, LGQ02_03670.
  Xanthosine <=> Xanthine. Xanthosine + Orthophosphate <=> Xanthine + alpha-D-Ribose 1-phosphate (R02297, EC 2.4.2.1). Catalysed by purine-nucleoside phosphorylase: LGQ02_08085, LGQ02_08090; purine-nucleoside phosphorylase: deoD (LGQ02_06625).
  L-Asparagine <=> L-Aspartate. ATP + L-Aspartate + Ammonia <=> AMP + Diphosphate + L-Asparagine (R00483, EC 6.3.1.1). Catalysed by aspartate--ammonia ligase: asnA (LGQ02_10390), asnA (LGQ02_16760).
  L-Asparagine <=> L-Aspartate. L-Asparagine + H2O <=> L-Aspartate + Ammonia (R00485, EC 3.5.1.1). Catalysed by L-asparaginase: LGQ02_08385.
  L-Asparagine <=> L-Aspartate. ATP + L-Aspartate + L-Glutamine + H2O <=> AMP + Diphosphate + L-Asparagine + L-Glutamate (R00578, EC 6.3.5.4). Catalysed by asparagine synthase (glutamine-hydrolysing): asnB (LGQ02_07930), asnB (LGQ02_17930).
  N-Acetylornithine <=> L-Ornithine. N-Acetylornithine + H2O <=> Acetate + L-Ornithine (R00669, EC 3.5.1.16). Catalysed by acetylornithine deacetylase: LGQ02_09115, LGQ02_19220.
  (S)-Lactate <=> Pyruvate. (S)-Lactate + NAD+ <=> Pyruvate + NADH + H+ (R00703, EC 1.1.1.27). Catalysed by L-lactate dehydrogenase: LGQ02_07295.
  Ethanol <=> Acetaldehyde. Ethanol + NAD+ <=> Acetaldehyde + NADH + H+ (R00754, EC 1.1.1.1). Catalysed by S-(hydroxymethyl)glutathione dehydrogenase / alcohol dehydrogenase: LGQ02_17570; acetaldehyde dehydrogenase / alcohol dehydrogenase: adhE (LGQ02_01075).
  5-Phosphoribosylamine <=> 5-Phospho-alpha-D-ribose 1-diphosphate. 5-Phosphoribosylamine + Diphosphate + L-Glutamate <=> L-Glutamine + 5-Phospho-alpha-D-ribose 1-diphosphate + H2O (R01072, EC 2.4.2.14). Catalysed by amidophosphoribosyltransferase: purF (LGQ02_03115).
  L-Leucine <=> 4-Methyl-2-oxopentanoate. L-Leucine + H2O + NAD+ <=> 4-Methyl-2-oxopentanoate + Ammonia + NADH + H+ (R01088, EC 1.4.1.9). Catalysed by leucine dehydrogenase: bcd.
  L-Leucine <=> 4-Methyl-2-oxopentanoate. L-Leucine + 2-Oxoglutarate <=> 4-Methyl-2-oxopentanoate + L-Glutamate (R01090, EC 2.6.1.42). Catalysed by branched-chain amino acid aminotransferase: ilvE.
  Butanoyl-CoA <=> Crotonoyl-CoA. Butanoyl-CoA + FAD <=> FADH2 + Crotonoyl-CoA (R01175, EC 1.3.8.1). Catalysed by butyryl-CoA dehydrogenase: LGQ02_20130.
  beta-D-Glucose <=> beta-D-Glucose 6-phosphate. ATP + beta-D-Glucose <=> ADP + beta-D-Glucose 6-phosphate (R01600, EC 2.7.1.2). Catalysed by glucokinase: LGQ02_02210, LGQ02_07340, LGQ02_18765.
  Apo-[acyl-carrier protein] <=> Acyl-carrier protein. CoA + Apo-[acyl-carrier protein] <=> Adenosine 3',5'-bisphosphate + Acyl-carrier protein (R01625, EC 2.7.8.7). Catalysed by holo-[acyl-carrier protein] synthase: acpS (LGQ02_02440).
  alpha-D-Glucose <=> alpha-D-Glucose 6-phosphate. ATP + alpha-D-Glucose <=> ADP + alpha-D-Glucose 6-phosphate (R01786, EC 2.7.1.2). Catalysed by glucokinase: LGQ02_02210, LGQ02_07340, LGQ02_18765.
  N-Acetylornithine <=> N-Acetyl-L-glutamate 5-semialdehyde. N-Acetylornithine + 2-Oxoglutarate <=> N-Acetyl-L-glutamate 5-semialdehyde + L-Glutamate (R02283, EC 2.6.1.11). Catalysed by acetylornithine/N-succinyldiaminopimelate aminotransferase: LGQ02_04220.
  Prunasin <=> Mandelonitrile. Prunasin + H2O <=> Mandelonitrile + D-Glucose (R02558, EC 3.2.1.21). Catalysed by beta-glucosidase: LGQ02_09935, LGQ02_18910; beta-glucosidase: LGQ02_03360.
  N6-Acetyl-LL-2,6-diaminoheptanedioate <=> LL-2,6-Diaminoheptanedioate. N6-Acetyl-LL-2,6-diaminoheptanedioate + H2O <=> Acetate + LL-2,6-Diaminoheptanedioate (R02733, EC 3.5.1.47). Catalysed by N-acetyldiaminopimelate deacetylase: LGQ02_13655.
  Prunasin <=> Amygdalin. Prunasin + D-Glucose <=> Amygdalin + H2O (R02985, EC 3.2.1.21). Catalysed by beta-glucosidase: LGQ02_09935, LGQ02_18910; beta-glucosidase: LGQ02_03360.
  (S)-3-Hydroxybutanoyl-CoA <=> Crotonoyl-CoA. (S)-3-Hydroxybutanoyl-CoA <=> Crotonoyl-CoA + H2O (R03026, EC 4.2.1.150). Catalysed by short-chain-enoyl-CoA hydratase: LGQ02_05845.
  (S)-2-Methylbutanoyl-CoA <=> 2-Methylbut-2-enoyl-CoA. (S)-2-Methylbutanoyl-CoA + Acceptor <=> 2-Methylbut-2-enoyl-CoA + Reduced acceptor (R03172, EC 1.3.8.1). Catalysed by butyryl-CoA dehydrogenase: LGQ02_20130.
  Links (S)-2-Methylbutanoyl-CoA and CoA. (S)-2-Methylbutanoyl-CoA + Enzyme N6-(dihydrolipoyl)lysine <=> CoA + [Dihydrolipoyllysine-residue (2-methylpropanoyl)transferase] S-(2-methylbutanoyl)dihydrolipoyllysine (R03174, EC 2.3.1.168). Catalysed by 2-oxoisovalerate dehydrogenase E2 component (dihydrolipoyl transacylase): LGQ02_07720.
  5-Phosphoribosylamine <=> 5'-Phosphoribosylglycinamide. ATP + 5-Phosphoribosylamine + Glycine <=> ADP + Orthophosphate + 5'-Phosphoribosylglycinamide (R04144, EC 6.3.4.13). Catalysed by phosphoribosylamine---glycine ligase: purD (LGQ02_03135).
  5'-Phosphoribosylglycinamide <=> 5'-Phosphoribosyl-N-formylglycinamide. 10-Formyltetrahydrofolate + 5'-Phosphoribosylglycinamide <=> Tetrahydrofolate + 5'-Phosphoribosyl-N-formylglycinamide (R04325, EC 2.1.2.2). Catalysed by phosphoribosylglycinamide formyltransferase 1: purN (LGQ02_03125).
  5'-Phosphoribosyl-N-formylglycinamide <=> 2-(Formamido)-N1-(5'-phosphoribosyl)acetamidine. ATP + 5'-Phosphoribosyl-N-formylglycinamide + L-Glutamine + H2O <=> ADP + Orthophosphate + 2-(Formamido)-N1-(5'-phosphoribosyl)acetamidine + L-Glutamate (R04463, EC 6.3.5.3). Catalysed by phosphoribosylformylglycinamidine synthase subunit PurS: purS (LGQ02_03100); phosphoribosylformylglycinamidine synthase subunit PurQ / glutaminase: purQ; phosphoribosylformylglycinamidine synthase subunit PurL: purL (LGQ02_03110).
  2-(Formamido)-N1-(5'-phosphoribosyl)acetamidine <=> Aminoimidazole ribotide. ATP + 2-(Formamido)-N1-(5'-phosphoribosyl)acetamidine <=> ADP + Orthophosphate + Aminoimidazole ribotide (R04208, EC 6.3.3.1). Catalysed by phosphoribosylformylglycinamidine cyclo-ligase: purM (LGQ02_03120).
  Aminoimidazole ribotide <=> 5-Carboxyamino-1-(5-phospho-D-ribosyl)imidazole. ATP + Aminoimidazole ribotide + HCO3- <=> ADP + Orthophosphate + 5-Carboxyamino-1-(5-phospho-D-ribosyl)imidazole (R07404, EC 6.3.4.18). Catalysed by 5-(carboxyamino)imidazole ribonucleotide synthase: purK (LGQ02_03085).
  5-Carboxyamino-1-(5-phospho-D-ribosyl)imidazole <=> 1-(5-Phospho-D-ribosyl)-5-amino-4-imidazolecarboxylate (R07405, EC 5.4.99.18). Catalysed by 5-(carboxyamino)imidazole ribonucleotide mutase: purE (LGQ02_03080).
  1-(5-Phospho-D-ribosyl)-5-amino-4-imidazolecarboxylate <=> 1-(5'-Phosphoribosyl)-5-amino-4-(N-succinocarboxamide)-imidazole. ATP + 1-(5-Phospho-D-ribosyl)-5-amino-4-imidazolecarboxylate + L-Aspartate <=> ADP + Orthophosphate + 1-(5'-Phosphoribosyl)-5-amino-4-(N-succinocarboxamide)-imidazole (R04591, EC 6.3.2.6). Catalysed by phosphoribosylaminoimidazole-succinocarboxamide synthase: LGQ02_03095.
  1-(5'-Phosphoribosyl)-5-amino-4-(N-succinocarboxamide)-imidazole <=> 1-(5'-Phosphoribosyl)-5-amino-4-imidazolecarboxamide. 1-(5'-Phosphoribosyl)-5-amino-4-(N-succinocarboxamide)-imidazole <=> Fumarate + 1-(5'-Phosphoribosyl)-5-amino-4-imidazolecarboxamide (R04559, EC 4.3.2.2). Catalysed by adenylosuccinate lyase: purB (LGQ02_03090).
  1-(5'-Phosphoribosyl)-5-amino-4-imidazolecarboxamide <=> 1-(5'-Phosphoribosyl)-5-formamido-4-imidazolecarboxamide. 10-Formyltetrahydrofolate + 1-(5'-Phosphoribosyl)-5-amino-4-imidazolecarboxamide <=> Tetrahydrofolate + 1-(5'-Phosphoribosyl)-5-formamido-4-imidazolecarboxamide (R04560, EC 2.1.2.3). Catalysed by phosphoribosylaminoimidazolecarboxamide formyltransferase / IMP cyclohydrolase: purH.
  2-Octaprenyl-6-methoxy-1,4-benzoquinone <=> 2-Octaprenyl-3-methyl-6-methoxy-1,4-benzoquinone. 2-Octaprenyl-6-methoxy-1,4-benzoquinone + S-Adenosyl-L-methionine <=> 2-Octaprenyl-3-methyl-6-methoxy-1,4-benzoquinone + S-Adenosyl-L-homocysteine (R04990). Catalysed by demethylmenaquinone methyltransferase / 2-methoxy-6-polyprenyl-1,4-benzoquinol methylase: LGQ02_08515.
  D-Fructose <=> D-Fructose 6-phosphate. ATP + D-Fructose <=> ADP + D-Fructose 6-phosphate (R00760, EC 2.7.1.4). Catalysed by fructokinase: LGQ02_03705, LGQ02_20350.
  Sucrose <=> D-Fructose. Sucrose + H2O <=> D-Fructose + D-Glucose (R00801, EC 3.2.1.20, 3.2.1.26). Catalysed by alpha-glucosidase: LGQ02_03855, LGQ02_14295; beta-fructofuranosidase: LGQ02_20345.
  (S)-3-Methyl-2-oxopentanoic acid + Enzyme N6-(lipoyl)lysine <=> [Dihydrolipoyllysine-residue (2-methylpropanoyl)transferase] S-(2-methylbutanoyl)dihydrolipoyllysine + CO2 (R04225, EC 1.2.4.4). Catalysed by 2-oxoisovalerate dehydrogenase E1 component subunit alpha: LGQ02_07710; 2-oxoisovalerate dehydrogenase E1 component subunit beta: LGQ02_06825, LGQ02_07715.
  Enzyme N6-(dihydrolipoyl)lysine + NAD+ <=> Enzyme N6-(lipoyl)lysine + NADH + H+ (R07618, EC 1.8.1.4). Catalysed by dihydrolipoyl dehydrogenase: lpdA.

Other genes on the map
  LGQ02_04140: nitric oxide synthase oxygenase [K00491; EC 1.14.14.47]
  plsX (LGQ02_12975): phosphate acyltransferase PlsX [K03621; EC 2.3.1.274]

This pathway is Biosynthesis of secondary metabolites - Bacillus shivajii.
KEGG pathway bshi01110

Modules complete in this genome
  Valine/isoleucine biosynthesis, pyruvate => valine / 2-oxobutanoate => isoleucine (M00019)
  Cysteine biosynthesis, serine => cysteine (M00021)
  Shikimate pathway, phosphoenolpyruvate + erythrose-4P => chorismate (M00022)
  Riboflavin biosynthesis, plants and bacteria, GTP => riboflavin/FMN/FAD (M00125)
  C10-C20 isoprenoid biosynthesis, bacteria (M00364)
  Histidine biosynthesis, PRPP => histidine (M00026)
  Glyoxylate cycle (M00012)
  Pantothenate biosynthesis, valine/L-aspartate => pantothenate (M00119)
  Threonine biosynthesis, aspartate => homoserine => threonine (M00018)
  C5 isoprenoid biosynthesis, non-mevalonate pathway (M00096)
  Leucine biosynthesis, 2-oxoisovalerate => 2-oxoisocaproate (M00432)
